Porphyrin and chlorophyll metabolism in an organism or community that the file does not name
Subsystem of H. lacustris strain nies (asaldivar93/haematococcus_lacustris), a genome-scale metabolic model of an organism or community that the file does not name. It holds 32 reactions and 22 genes.
The model file names no subsystems; reactions are grouped by the subsystem or pathway that their identifiers have in BiGG, VMH, KEGG or MetaCyc, so a group may be only a fragment of its pathway.

- Apocytochrome c + 2 H+ + heme b <-> cytochrome c in the chloroplast. heme c ligase (chloroplast) (EC 4.4.1.17), encoded by KAJ9529553.1.
- H+ + NADPH + Protochlorophyllide a + Photon (417 to 472 nm, indigo/blue) -> chlorophyllide a + NADP(+) in the chloroplast. protochlorophyllide oxidoreductase (light-dependent, 450 nm), encoded by KAJ9508845.1.
- chlorophyllide a <-> Mg(2+) + pheophorbide a in the chloroplast. chlorophyllide a demetalase, encoded by KAJ9528375.1.
- ATP + H2O + Mg(2+) + protoporphyrin IX -> ADP + H+ + magnesium protoporphyrin + phosphate in the chloroplast. Mg-protoporphyrin IX magnesium-lyase (EC 6.6.1.1), encoded by KAJ9512317.1.
- chlorophyllide a + O2 <-> chlorophyllide b + H2O in the chloroplast. chlorophyllide a oxidase, encoded by KAJ9510620.1.
- coproporphyrinogen III + 3 NADP(+) <-> coproporphyrin III + 3 H+ + 3 NADPH in the chloroplast. coproporphyrinogen III oxidase, encoded by KAJ9528200.1.
- chlorophyllide a + geranylgeranyl diphosphate -> geranylgeranyl-chlorophyll a + H+ + diphosphate in the thylakoid. chlorophyll a synthase (geranylgeranyl) (EC 2.5.1.62), encoded by KAJ9508218.1.
- geranylgeranyl-chlorophyll a + 3 H+ + 3 NADPH -> chlorophyll a + 3 NADP(+) in the thylakoid. geranylgeranyl-chlorophyllide a reductase (EC 1.3.1.83), encoded by KAJ9532011.1.
- chlorophyll a <-> chlorophyll a' in the thylakoid. chlorophyll a epimerase, encoded by KAJ9512285.1.
- chlorophyll a + H+ <-> pheophytin a + Mg(2+) in the thylakoid. chlorophyll a demetalase (EC 4.99.1.10), encoded by KAJ9517390.1.
- H+ + Magnesium protoporphyrin IX monomethyl ester + NADPH + O2 -> Mg-13(1)-hydroxyprotoporphyrin 13-monomethyl ester + H2O + NADP(+) in the chloroplast. Mg-protoporphyrin IX monomethyl ester (oxidative) cyclase I, encoded by KAJ9533127.1.
- 2 H+ + Mg-13(1)-hydroxyprotoporphyrin 13-monomethyl ester + NADPH + O2 -> 2 H2O + NADP(+) + Mg-13(1)-oxoprotoporphyrin 13-monomethyl ester in the chloroplast. Mg-protoporphyrin IX monomethyl ester (oxidative) cyclase II (EC 1.14.13.81), encoded by KAJ9533127.1.
- Mg-13(1)-oxoprotoporphyrin 13-monomethyl ester + NADPH + O2 -> Divinylprotochlorophyllide a + 2 H2O + NADP(+) in the chloroplast. Mg-protoporphyrin IX monomethyl ester (oxidative) cyclase III, encoded by KAJ9533127.1.
- Divinylprotochlorophyllide a + H+ + NADPH + Photon (417 to 472 nm, indigo/blue) -> divinyl chlorophyllide a + NADP(+) in the chloroplast. divinylprotochlorophyllide oxidoreductase (light-dependent, 450 nm), encoded by KAJ9508845.1.
- Divinylprotochlorophyllide a + H+ + NADPH + Photon (608 to 666 nm, orange/red) -> divinyl chlorophyllide a + NADP(+) in the chloroplast. divinylprotochlorophyllide oxidoreductase (light-dependent, 648 nm), encoded by KAJ9508845.1.
- H+ + NADPH + Protochlorophyllide a + Photon (608 to 666 nm, orange/red) -> chlorophyllide a + NADP(+) in the chloroplast. protochlorophyllide oxidoreductase (light-dependent, 648 nm), encoded by KAJ9508845.1.
- chlorophyllide a + phytyl diphosphate -> chlorophyll a + H+ + diphosphate in the thylakoid. chlorophyll a synthase (phytyl) (EC 2.5.1.62), encoded by KAJ9508218.1.
- Apocytochrome c + 2 H+ + heme b <-> cytochrome c in the mitochondrion. heme c ligase (mitochondria) (EC 4.4.1.17), encoded by KAJ9531890.1.
- (2E,6E)-farnesyl diphosphate + H+ + H2O + heme b -> ferroheme o + diphosphate in the mitochondrion. heme o synthase (mitochondria) (EC 2.5.1.-), encoded by KAJ9510705.1.
- H2O + ferroheme o <-> 5 H+ + Heme A in the mitochondrion. Heme a synthase (mitochondria) (EC 1.3), encoded by GFH20089.1.
- chlorophyllide b + geranylgeranyl diphosphate -> Geranylgeranyl-Chlorophyllide b + H+ + diphosphate in the thylakoid. chlorophyll b synthase (geranylgeranyl), encoded by KAJ9508218.1.
- Geranylgeranyl-Chlorophyllide b + 3 H+ + 3 NADPH -> chlorophyll b + 3 NADP(+) in the thylakoid. geranylgeranyl-chlorophyllide b reductase, encoded by KAJ9532011.1.
- chlorophyllide b + phytyl diphosphate -> chlorophyll b + H+ + diphosphate in the thylakoid. chlorophyll b synthase (phytyl) (EC 2.5.1.62), encoded by KAJ9508218.1.
- H2O + 4 porphobilinogen <-> hydroxymethylbilane + 4 NH4(+) in the chloroplast. porphobilinogen deaminase (EC 2.5.1.61, 4.3.1.8), encoded by KAJ9514508.1.
- chlorophyll a + H2O -> Phytol + chlorophyllide a in the chloroplast. chlorophyllase (EC 3.1.1.14), encoded by KAJ9508195.1.
- 4 H+ + uroporphyrinogen I -> 4 CO2 + coproporphyrinogen I in the chloroplast. uroporphyrinogen decarboxylase (uroporphyrinogen I) (EC 4.1.1.37), encoded by KAJ9533525.1.
- 2 ATP + 2 a reduced ferredoxin [iron-sulfur] cluster + 2 H2O + Protochlorophyllide a -> 2 ADP + chlorophyllide a + 2 an oxidized ferredoxin [iron-sulfur] cluster + 2 phosphate in the chloroplast. protochlorophyllide reductase (light-independent), encoded by KAJ9519933.1.
- 1.5 O2 + protoporphyrinogen IX <-> 3 H2O + protoporphyrin IX in the chloroplast. Protoporphyrinogen oxidase (aerobic) (EC 1.3.3.4), encoded by GFH15219.1.
- Transferrin[Fe(III)]2 + H+ + NADH <-> Transferrin[Fe(II)]2 + NAD(+) in the chloroplast. transferrin[Fe(II)]2:NAD+ oxidoreductase (EC 1.16.1.2), encoded by KAJ9505885.1.
- Transferrin[Fe(II)]2 -> Apotransferrin + Fe(2+) in the chloroplast. release of Fe(II) from transferrin, encoded by KAJ9506170.1.
- 4 Fe(2+) + 4 H+ + O2 -> 4 Fe(3+) + 2 H2O in the chloroplast. ferroxidase (EC 1.16.3.1), encoded by KAJ9505235.1.
- Apoferritin + Fe(3+) -> Transferrin[Fe(III)]2 in the chloroplast. apoferritin Fe3-loading reaction (spontaneous), encoded by KAJ9506170.1.